filtered-Reactions.tbl (DriesClose/Validation-PaRMMoSaHN): 6-hydroxymethyl-dihydropterin diphosphate biosynthesis IV (Plasmodium)
Organism: an organism or community that the file does not name
7 reactions and 1 gene.

reaction | equation | compartment | EC | gene rule | PMID
GTP 7,8-8,9-dihydrolase | H2O + GTP → 2 H+ + Formate + 7,8-Dihydroneopterin 3'-triphosphate | cytosol | 3.5.4.16 | EABAIN_06155 | -
formamidopyrimidine nucleoside triphosphate amidohydrolase | H2O + Formamidopyrimidine nucleoside triphosphate ⇌ H+ + Formate + 2,5-Diaminopyrimidine nucleoside triphosphate | cytosol | 3.5.4.16 | EABAIN_06155 | -
2,5-Diaminopyrimidine nucleoside triphosphate mutase | 2,5-Diaminopyrimidine nucleoside triphosphate ⇌ 2,5-Diamino-6-(5'-triphosphoryl-3',4'-trihydroxy-2'-oxopentyl)- amino-4-oxopyrimidine | cytosol | 3.5.4.16 | EABAIN_06155 | -
2-Amino-4-hydroxy-6-(erythro-1,2,3-trihydroxypropyl) dihydropteridine triphosphate hydrolase | 2,5-Diamino-6-(5'-triphosphoryl-3',4'-trihydroxy-2'-oxopentyl)- amino-4-oxopyrimidine → H2O + 7,8-Dihydroneopterin 3'-triphosphate | cytosol | 3.5.4.16 | EABAIN_06155 | -
GTP 8,9-hydrolase | H2O + GTP → H+ + Formamidopyrimidine nucleoside triphosphate | cytosol | 3.5.4.16 | EABAIN_06155 | -
ATP:2-amino-4-hydroxy-6-hydroxymethyl-7,8-dihydropteridine 6'-pyrophosphotransferase | ATP + 6-hydroxymethyl dihydropterin → H+ + AMP + 2-Amino-4-hydroxy-6-hydroxymethyl-7-8-dihydropteridinediphosphate | cytosol | 2.7.6.3 | EABAIN_06155 | -
2-amino-4-hydroxy-6-hydroxymethyldihydropteridine diphosphokinase | ATP + 2-amino-6-[1-hydroxyethyl]-7-methyl-7,8-dihydropterin → 2 H+ + AMP + [1-(2-amino-7-methyl-4-oxo-7,8-dihydro-3H-pteridin-6-yl)]ethyl diphosphate | cytosol | 2.7.6.3 | EABAIN_06155 | -